Purine metabolism in Prochlorococcus marinus subsp. marinus str. CCMP1375
Subsystem of No description (dengxiao01/model_contorl), a genome-scale metabolic model of Prochlorococcus marinus subsp. marinus str. CCMP1375. It holds 3 reactions and 3 genes.
The model file names no subsystems; reactions are grouped by the subsystem or pathway that their identifiers have in BiGG, VMH, KEGG or MetaCyc, so a group may be only a fragment of its pathway.

1. mnxr115623, EC 3.1.3.5
   a ribonucleoside + phosphate ⇌ a ribonucleoside 5'-phosphate + H2O  (generic compartment 1)
   Genes: surE;Pro_1345

2. mnxr190488, EC 2.7.1.25
   adenosine 5'-phosphosulfate + ATP ⇌ 3'-phosphoadenylyl sulfate + H(+) + ADP  (generic compartment 1)
   Genes: cysC;Pro_0190

3. mnxr192576, EC 6.3.2.6
   (2S)-2-[5-amino-1-(5-phospho-beta-D-ribosyl)imidazole-4-carboxamido]succinate + 2 H(+) + ADP + phosphate ⇌ L-aspartate + ATP + 5-amino-1-(5-phospho-D-ribosyl)imidazole-4-carboxylate  (generic compartment 1)
   Genes: purC;Pro_1420

Genes: surE;Pro_1345, cysC;Pro_0190, purC;Pro_1420